One subsystem of modelPP_EST (edkerk/pcSecYeastSpecies), a genome-scale metabolic model of Komagataella phaffii GS115: 6212 reactions and 186 genes (part 8 of 29).
The model file names no subsystems; reactions are grouped by the subsystem or pathway that their identifiers have in BiGG, VMH, KEGG or MetaCyc, so a group may be only a fragment of its pathway.

1727. PAS chr1-3 0226 GPI G6 M9 ERAD sec Dsk2p Rad23p Png1p Uba1p complex
   PAS_chr1-3_0226_GPI_G6_M9_misf_G6 [cytoplasm] → 2 N-Acetyl-D-glucosamine 1-phosphate [cytoplasm] + 7 D-Mannose [endoplasmic reticulum] + PAS_chr1-3_0226_misfolding [cytoplasm]

1728. PAS_chr1-3_0226_GPI_G6_M8_COPII_GPI_ERGLB_Sec13p_Sec31p_Sec16p_Sed4p_Sec5p_Sec17p COPII formation
   PAS_chr1-3_0226_GPI_G6_M8_GPI_G1_COP [endoplasmic reticulum] → PAS_chr1-3_0226_GPI_G6_M8_GPI_G2_COP [cytoplasm]

1729. PAS_chr1-3_0226_GPI_G6_M8_COPII_GPI_ERGLB_Ypt1p_Uso1p_Bet3p_Bet5p_Trs20p_Trs23p_Trs31p_Trs33p_complex COPII fusion
   H2O [cytoplasm] + GTP [cytoplasm] + PAS_chr1-3_0226_GPI_G6_M8_GPI_G2_COP [cytoplasm] → H+ [cytoplasm] + Phosphate [cytoplasm] + GDP [cytoplasm] + PAS_chr1-3_0226_GPI_G6_M8 [Golgi]

1730. PAS chr1-3 0226 GPI G6 M8 GNG G4 mature LDSV Arf1p Sec3p Sec5p Sec6p Sec8p Sec10p Sec15p Exo70p Exo84p Sec4p Chc1p Clc1p
   H2O [cytoplasm] + GTP [cytoplasm] + PAS_chr1-3_0226_GPI_G6_M8_GNG_G4_mature [Golgi] → H+ [cytoplasm] + Phosphate [cytoplasm] + GDP [cytoplasm] + PAS_chr1-3_0226_folding [cell envelope]

1731. 13GS_no_5_fwd_complex_formation
   PAS_chr1-3_0226_folding [cell envelope] → 13GS_no_5_fwd_complex [cytoplasm]

1732. PAS_chr1-3_0235_Post_translation_PSTA_sec_BIP_NEFS_complex
   10 H2O [cytoplasm] + 10 ATP [cytoplasm] + PAS_chr1-3_0235_translocate_3 [cytoplasm] → 10 H+ [cytoplasm] + 10 Phosphate [cytoplasm] + 10 ADP [cytoplasm] + PAS_chr1-3_0235 [endoplasmic reticulum]

1733. PAS_chr1-3_0235_Signal peptidase
   H2O [cytoplasm] + PAS_chr1-3_0235_translocate_3 [cytoplasm] → PAS_chr1-3_0235 [endoplasmic reticulum] + PAS_chr1-3_0235_sp [endoplasmic reticulum]

1734. PAS_chr1-3_0235_export sp to cytosol
   PAS_chr1-3_0235_sp [endoplasmic reticulum] → PAS_chr1-3_0235_sp [cytoplasm]

1735. PAS_chr1-3_0235_Survaliancecplx formation of misfoled protein_Yos9p_Hrd1p_Hrd3p
   8 Ubiquitin_for_Transfer [cytoplasm] + PAS_chr1-3_0235_misf_G5 [endoplasmic reticulum] → 8 Ubiquitin [cytoplasm] + PAS_chr1-3_0235_misf_G6 [cytoplasm]

1736. PAS_chr1-3_0235_COPII_common_ERGLA_Sec12p_Sar1p_Sec23p_Sec24p_Erv29p COPII formation
   PAS_chr1-3_0235_COP_coated [endoplasmic reticulum] → PAS_chr1-3_0235_COP_coated [cytoplasm]

1737. PAS_chr1-3_0235_COPII_common_ERGLA_Ypt1p_Uso1p_Bet3p_Bet5p_Trs20p_Trs23p_Trs31p_Trs33p COPII fusion
   H2O [cytoplasm] + GTP [cytoplasm] + PAS_chr1-3_0235_COP_coated [cytoplasm] → H+ [cytoplasm] + Phosphate [cytoplasm] + GDP [cytoplasm] + PAS_chr1-3_0235 [Golgi]

1738. PAS chr1-3 0235 mature GLER COPI formation Arf1p Gea2p Rer1p Erd2p Cop1p Sec26p Sec27p Sec21p Ret2p Sec28p Ret3p
   2 H2O [cytoplasm] + 2 GTP [cytoplasm] + PAS_chr1-3_0235_mature [Golgi] → 2 H+ [cytoplasm] + 2 Phosphate [cytoplasm] + 2 GDP [cytoplasm] + PAS_chr1-3_0235_mature_COPI_G1 [cytoplasm]

1739. PAS chr1-3 0235 mature GLER COPI uncoating and fission Rer1p Ret2p Cop1p Sec27p Sec21p Bet1p
   PAS_chr1-3_0235_mature_COPI_G1 [cytoplasm] → PAS_chr1-3_0235_mature [endoplasmic reticulum]

1740. Importing PAS_chr1-3_0238 into m
   PAS_chr1-3_0238_peptide [cytoplasm] → PAS_chr1-3_0238_peptide [mitochondrion]

1741. export PAS_chr1-3_0238 subunit from m
   PAS_chr1-3_0238_subunit [mitochondrion] → PAS_chr1-3_0238_subunit [cytoplasm]

1742. export PAS_chr1-3_0238 subunit from m
   PAS_chr1-3_0238_subunit [mitochondrion] → PAS_chr1-3_0238_subunit [cytoplasm]

1743. Importing PAS_chr1-3_0244 into m
   PAS_chr1-3_0244_peptide [cytoplasm] → PAS_chr1-3_0244_peptide [mitochondrion]

1744. export PAS_chr1-3_0244 subunit from m
   PAS_chr1-3_0244_subunit [mitochondrion] → PAS_chr1-3_0244_subunit [cytoplasm]

1745. export PAS_chr1-3_0244 subunit from m
   PAS_chr1-3_0244_subunit [mitochondrion] → PAS_chr1-3_0244_subunit [cytoplasm]

1746. PAS_chr1-3_0248_Post_translation_PSTA_sec_BIP_NEFS_complex
   6 H2O [cytoplasm] + 6 ATP [cytoplasm] + PAS_chr1-3_0248_translocate_3 [cytoplasm] → 6 H+ [cytoplasm] + 6 Phosphate [cytoplasm] + 6 ADP [cytoplasm] + PAS_chr1-3_0248 [endoplasmic reticulum]

1747. PAS_chr1-3_0248_Signal peptidase
   H2O [cytoplasm] + PAS_chr1-3_0248_translocate_3 [cytoplasm] → PAS_chr1-3_0248 [endoplasmic reticulum] + PAS_chr1-3_0248_sp [endoplasmic reticulum]

1748. PAS_chr1-3_0248_export sp to cytosol
   PAS_chr1-3_0248_sp [endoplasmic reticulum] → PAS_chr1-3_0248_sp [cytoplasm]

1749. PAS_chr1-3_0248_ERADM_sec_Sbh1p_Sss1p_Ssh1p_Cdc48p_Ubx2p_Ufd1p_Npl4p_complex
   8 Ubiquitin_for_Transfer [cytoplasm] + PAS_chr1-3_0248_misf_G5 [endoplasmic reticulum] → 8 Ubiquitin [cytoplasm] + PAS_chr1-3_0248_misf_G6 [cytoplasm]

1750. PAS_chr1-3_0248_COPII_common_ERGLA_Sec12p_Sar1p_Sec23p_Sec24p_Erv29p COPII formation
   PAS_chr1-3_0248_COP_coated [endoplasmic reticulum] → PAS_chr1-3_0248_COP_coated [cytoplasm]

1751. PAS_chr1-3_0248_COPII_common_ERGLA_Ypt1p_Uso1p_bug1p_Bet3p_Bet5p_Trs20p_Trs23p_Trs31p_Trs33p COPII fusion
   H2O [cytoplasm] + GTP [cytoplasm] + PAS_chr1-3_0248_COP_coated [cytoplasm] → H+ [cytoplasm] + Phosphate [cytoplasm] + GDP [cytoplasm] + PAS_chr1-3_0248 [Golgi]

1752. PAS chr1-3 0248 mature GLER COPI formation Arf1p Gea2p Rer1p Erd2p Cop1p Sec26p Sec27p Sec21p Ret2p Sec28p Ret3p
   2 H2O [cytoplasm] + 2 GTP [cytoplasm] + PAS_chr1-3_0248_mature [Golgi] → 2 H+ [cytoplasm] + 2 Phosphate [cytoplasm] + 2 GDP [cytoplasm] + PAS_chr1-3_0248_mature_COPI_G1 [cytoplasm]

1753. PAS chr1-3 0248 mature GLER COPI uncoating and fission Rer1p Ret2p Cop1p Sec27p Sec21p Bet1p
   PAS_chr1-3_0248_mature_COPI_G1 [cytoplasm] → PAS_chr1-3_0248_mature [endoplasmic reticulum]

1754. PAS_chr1-3_0248_mature_GLER3_final demand
   PAS_chr1-3_0248_mature [endoplasmic reticulum] → PAS_chr1-3_0248_folding [endoplasmic reticulum membrane]

1755. DOLASNT_no_1_fwd_complex_formation
   PAS_chr1-4_0685_folding [endoplasmic reticulum membrane] + PAS_chr2-1_0423_folding [endoplasmic reticulum membrane] + PAS_chr1-3_0248_folding [endoplasmic reticulum membrane] + PAS_chr2-2_0346_folding [endoplasmic reticulum membrane] + PAS_chr3_0741_folding [endoplasmic reticulum membrane] + PAS_chr3_1142_folding [endoplasmic reticulum membrane] + PAS_chr4_0610_folding [endoplasmic reticulum membrane] → DOLASNT_no_1_fwd_complex [cytoplasm]

1756. Importing PAS_chr1-3_0250 into m
   PAS_chr1-3_0250_peptide [cytoplasm] → PAS_chr1-3_0250_peptide [mitochondrion]

1757. export PAS_chr1-3_0250 subunit from m
   PAS_chr1-3_0250_subunit [mitochondrion] → PAS_chr1-3_0250_subunit [cytoplasm]

1758. export PAS_chr1-3_0250 subunit from m
   PAS_chr1-3_0250_subunit [mitochondrion] → PAS_chr1-3_0250_subunit [cytoplasm]

1759. PAS_chr1-3_0251_Post_translation_PSTA_sec_BIP_NEFS_complex
   10 H2O [cytoplasm] + 10 ATP [cytoplasm] + PAS_chr1-3_0251_translocate_3 [cytoplasm] → 10 H+ [cytoplasm] + 10 Phosphate [cytoplasm] + 10 ADP [cytoplasm] + PAS_chr1-3_0251 [endoplasmic reticulum]

1760. PAS_chr1-3_0251_Signal peptidase
   H2O [cytoplasm] + PAS_chr1-3_0251_translocate_3 [cytoplasm] → PAS_chr1-3_0251 [endoplasmic reticulum] + PAS_chr1-3_0251_sp [endoplasmic reticulum]

1761. PAS_chr1-3_0251_export sp to cytosol
   PAS_chr1-3_0251_sp [endoplasmic reticulum] → PAS_chr1-3_0251_sp [cytoplasm]

1762. PAS_chr1-3_0251_ERADM_sec_Sbh1p_Sss1p_Ssh1p_Cdc48p_Ubx2p_Ufd1p_Npl4p_complex
   8 Ubiquitin_for_Transfer [cytoplasm] + PAS_chr1-3_0251_misf_G5 [endoplasmic reticulum] → 8 Ubiquitin [cytoplasm] + PAS_chr1-3_0251_misf_G6 [cytoplasm]

1763. PAS_chr1-3_0251_COPII_common_ERGLA_Sec12p_Sar1p_Sec23p_Sec24p_Erv29p COPII formation
   PAS_chr1-3_0251_COP_coated [endoplasmic reticulum] → PAS_chr1-3_0251_COP_coated [cytoplasm]

1764. PAS_chr1-3_0251_COPII_common_ERGLA_Ypt1p_Uso1p_bug1p_Bet3p_Bet5p_Trs20p_Trs23p_Trs31p_Trs33p COPII fusion
   H2O [cytoplasm] + GTP [cytoplasm] + PAS_chr1-3_0251_COP_coated [cytoplasm] → H+ [cytoplasm] + Phosphate [cytoplasm] + GDP [cytoplasm] + PAS_chr1-3_0251 [Golgi]

1765. PAS chr1-3 0251 mature GLER COPI formation Arf1p Gea2p Rer1p Erd2p Cop1p Sec26p Sec27p Sec21p Ret2p Sec28p Ret3p
   2 H2O [cytoplasm] + 2 GTP [cytoplasm] + PAS_chr1-3_0251_mature [Golgi] → 2 H+ [cytoplasm] + 2 Phosphate [cytoplasm] + 2 GDP [cytoplasm] + PAS_chr1-3_0251_mature_COPI_G1 [cytoplasm]

1766. PAS chr1-3 0251 mature GLER COPI uncoating and fission Rer1p Ret2p Cop1p Sec27p Sec21p Bet1p
   PAS_chr1-3_0251_mature_COPI_G1 [cytoplasm] → PAS_chr1-3_0251_mature [endoplasmic reticulum]

1767. PAS_chr1-3_0251_mature_GLER3_final demand
   PAS_chr1-3_0251_mature [endoplasmic reticulum] → PAS_chr1-3_0251_folding [endoplasmic reticulum membrane]

1768. DOLPMT5_no_1_fwd_complex_formation
   PAS_chr1-3_0251_folding [endoplasmic reticulum membrane] → DOLPMT5_no_1_fwd_complex [cytoplasm]

1769. sec_Och1p_complex_formation
   PAS_chr1-3_0251_folding [endoplasmic reticulum membrane] → sec_Och1p_complex [Golgi]

1770. Importing PAS_chr1-3_0269 into m
   PAS_chr1-3_0269_peptide [cytoplasm] → PAS_chr1-3_0269_peptide [mitochondrion]

1771. export PAS_chr1-3_0269 subunit from m
   PAS_chr1-3_0269_subunit [mitochondrion] → PAS_chr1-3_0269_subunit [cytoplasm]

1772. export PAS_chr1-3_0269 subunit from m
   PAS_chr1-3_0269_subunit [mitochondrion] → PAS_chr1-3_0269_subunit [cytoplasm]

1773. Importing PAS_chr1-3_0271 into m
   PAS_chr1-3_0271_peptide [cytoplasm] → PAS_chr1-3_0271_peptide [mitochondrion]

1774. export PAS_chr1-3_0271 subunit from m
   PAS_chr1-3_0271_subunit [mitochondrion] → PAS_chr1-3_0271_subunit [cytoplasm]

1775. export PAS_chr1-3_0271 subunit from m
   PAS_chr1-3_0271_subunit [mitochondrion] → PAS_chr1-3_0271_subunit [cytoplasm]

1776. PAS_chr1-3_0273_Post_translation_PSTA_sec_BIP_NEFS_complex
   10 H2O [cytoplasm] + 10 ATP [cytoplasm] + PAS_chr1-3_0273_translocate_3 [cytoplasm] → 10 H+ [cytoplasm] + 10 Phosphate [cytoplasm] + 10 ADP [cytoplasm] + PAS_chr1-3_0273 [endoplasmic reticulum]

1777. PAS_chr1-3_0273_Signal peptidase
   H2O [cytoplasm] + PAS_chr1-3_0273_translocate_3 [cytoplasm] → PAS_chr1-3_0273 [endoplasmic reticulum] + PAS_chr1-3_0273_sp [endoplasmic reticulum]

1778. PAS_chr1-3_0273_export sp to cytosol
   PAS_chr1-3_0273_sp [endoplasmic reticulum] → PAS_chr1-3_0273_sp [cytoplasm]

1779. PAS_chr1-3_0273_Survaliancecplx formation of misfoled protein_Yos9p_Hrd1p_Hrd3p
   8 Ubiquitin_for_Transfer [cytoplasm] + PAS_chr1-3_0273_misf_G5 [endoplasmic reticulum] → 8 Ubiquitin [cytoplasm] + PAS_chr1-3_0273_misf_G6 [cytoplasm]

1780. PAS_chr1-3_0273_COPII_common_ERGLA_Sec12p_Sar1p_Sec23p_Sec24p_Erv29p COPII formation
   PAS_chr1-3_0273_COP_coated [endoplasmic reticulum] → PAS_chr1-3_0273_COP_coated [cytoplasm]

1781. PAS_chr1-3_0273_COPII_common_ERGLA_Ypt1p_Uso1p_bug1p_Bet3p_Bet5p_Trs20p_Trs23p_Trs31p_Trs33p COPII fusion
   H2O [cytoplasm] + GTP [cytoplasm] + PAS_chr1-3_0273_COP_coated [cytoplasm] → H+ [cytoplasm] + Phosphate [cytoplasm] + GDP [cytoplasm] + PAS_chr1-3_0273 [Golgi]

1782. PAS chr1-3 0273 mature transportFromGolgiToOthercompartment
   PAS_chr1-3_0273_mature [Golgi] → PAS_chr1-3_0273_folding [mitochondrion]

1783. CYSS_no_1_fwd_complex_formation
   PAS_chr1-3_0273_folding [mitochondrion] → CYSS_no_1_fwd_complex [cytoplasm]

1784. PAS_chr1-4_0017_Post_translation_PSTA_sec_BIP_NEFS_complex
   15 H2O [cytoplasm] + 15 ATP [cytoplasm] + PAS_chr1-4_0017_translocate_3 [cytoplasm] → 15 H+ [cytoplasm] + 15 Phosphate [cytoplasm] + 15 ADP [cytoplasm] + PAS_chr1-4_0017 [endoplasmic reticulum]

1785. PAS_chr1-4_0017_Signal peptidase
   H2O [cytoplasm] + PAS_chr1-4_0017_translocate_3 [cytoplasm] → PAS_chr1-4_0017 [endoplasmic reticulum] + PAS_chr1-4_0017_sp [endoplasmic reticulum]

1786. PAS_chr1-4_0017_export sp to cytosol
   PAS_chr1-4_0017_sp [endoplasmic reticulum] → PAS_chr1-4_0017_sp [cytoplasm]

1787. PAS chr1-4 0017 OG M1 M9 ERADM sec Sbh1p Sss1p Ssh1p Cdc48p Ubx2p Ufd1p Npl4p complex
   8 Ubiquitin_for_Transfer [cytoplasm] + PAS_chr1-4_0017_OG_M1_M9_misf_G5 [endoplasmic reticulum] → 8 Ubiquitin [cytoplasm] + PAS_chr1-4_0017_OG_M1_M9_misf_G6 [cytoplasm]

1788. PAS chr1-4 0017 OG M1 M9 ERAD sec Dsk2p Rad23p Png1p Uba1p complex
   PAS_chr1-4_0017_OG_M1_M9_misf_G6 [cytoplasm] → 4 N-Acetyl-D-glucosamine 1-phosphate [cytoplasm] + 16 D-Mannose [endoplasmic reticulum] + PAS_chr1-4_0017_misfolding [cytoplasm]

1789. PAS_chr1-4_0017_OG_M1_M8_COPII_common_ERGLA_Sec12p_Sar1p_Sec23p_Sec24p_Erv29p COPII formation
   PAS_chr1-4_0017_OG_M1_M8_COP_coated [endoplasmic reticulum] → PAS_chr1-4_0017_OG_M1_M8_COP_coated [cytoplasm]

1790. PAS_chr1-4_0017_OG_M1_M8_COPII_common_ERGLA_Ypt1p_Uso1p_bug1p_Bet3p_Bet5p_Trs20p_Trs23p_Trs31p_Trs33p COPII fusion
   H2O [cytoplasm] + GTP [cytoplasm] + PAS_chr1-4_0017_OG_M1_M8_COP_coated [cytoplasm] → H+ [cytoplasm] + Phosphate [cytoplasm] + GDP [cytoplasm] + PAS_chr1-4_0017_OG_M1_M8 [Golgi]

1791. PAS chr1-4 0017 OG M1 M8 GNG G4 GOG G1 mature GLER COPI formation Arf1p Gea2p Rer1p Erd2p Cop1p Sec26p Sec27p Sec21p Ret2p Sec28p Ret3p
   2 H2O [cytoplasm] + 2 GTP [cytoplasm] + PAS_chr1-4_0017_OG_M1_M8_GNG_G4_GOG_G1_mature [Golgi] → 2 H+ [cytoplasm] + 2 Phosphate [cytoplasm] + 2 GDP [cytoplasm] + PAS_chr1-4_0017_OG_M1_M8_GNG_G4_GOG_G1_mature_COPI_G1 [cytoplasm]

1792. PAS chr1-4 0017 OG M1 M8 GNG G4 GOG G1 mature GLER COPI uncoating and fission Rer1p Ret2p Cop1p Sec27p Sec21p Bet1p
   PAS_chr1-4_0017_OG_M1_M8_GNG_G4_GOG_G1_mature_COPI_G1 [cytoplasm] → PAS_chr1-4_0017_mature [endoplasmic reticulum]

1793. PAS_chr1-4_0017_OG_M1_M8_GNG_G4_GOG_G1_mature_GLER3_final demand
   PAS_chr1-4_0017_mature [endoplasmic reticulum] → PAS_chr1-4_0017_folding [endoplasmic reticulum membrane]

1794. POLYPPE_no_1_fwd_complex_formation
   PAS_chr1-4_0017_folding [endoplasmic reticulum membrane] → POLYPPE_no_1_fwd_complex [cytoplasm]

1795. POLYPPE_no_1_rvs_complex_formation
   PAS_chr1-4_0017_folding [endoplasmic reticulum membrane] → POLYPPE_no_1_rvs_complex [cytoplasm]

1796. OLIGOPK_no_1_fwd_complex_formation
   PAS_chr1-4_0017_folding [endoplasmic reticulum membrane] → OLIGOPK_no_1_fwd_complex [cytoplasm]

1797. OLIGOPK_no_1_rvs_complex_formation
   PAS_chr1-4_0017_folding [endoplasmic reticulum membrane] → OLIGOPK_no_1_rvs_complex [cytoplasm]

1798. Importing PAS_chr1-4_0019 into m
   PAS_chr1-4_0019_peptide [cytoplasm] → PAS_chr1-4_0019_peptide [mitochondrion]

1799. export PAS_chr1-4_0019 subunit from m
   PAS_chr1-4_0019_subunit [mitochondrion] → PAS_chr1-4_0019_subunit [cytoplasm]

1800. export PAS_chr1-4_0019 subunit from m
   PAS_chr1-4_0019_subunit [mitochondrion] → PAS_chr1-4_0019_subunit [cytoplasm]

1801. Importing PAS_chr1-4_0039 into m
   PAS_chr1-4_0039_peptide [cytoplasm] → PAS_chr1-4_0039_peptide [mitochondrion]

1802. export PAS_chr1-4_0039 subunit from m
   PAS_chr1-4_0039_subunit [mitochondrion] → PAS_chr1-4_0039_subunit [cytoplasm]

1803. export PAS_chr1-4_0039 subunit from m
   PAS_chr1-4_0039_subunit [mitochondrion] → PAS_chr1-4_0039_subunit [cytoplasm]

1804. PAS_chr1-4_0050_Post_translation_PSTA_sec_BIP_NEFS_complex
   11 H2O [cytoplasm] + 11 ATP [cytoplasm] + PAS_chr1-4_0050_translocate_3 [cytoplasm] → 11 H+ [cytoplasm] + 11 Phosphate [cytoplasm] + 11 ADP [cytoplasm] + PAS_chr1-4_0050 [endoplasmic reticulum]

1805. PAS_chr1-4_0050_Signal peptidase
   H2O [cytoplasm] + PAS_chr1-4_0050_translocate_3 [cytoplasm] → PAS_chr1-4_0050 [endoplasmic reticulum] + PAS_chr1-4_0050_sp [endoplasmic reticulum]

1806. PAS_chr1-4_0050_export sp to cytosol
   PAS_chr1-4_0050_sp [endoplasmic reticulum] → PAS_chr1-4_0050_sp [cytoplasm]

1807. PAS chr1-4 0050 M9 ERADM sec Sbh1p Sss1p Ssh1p Cdc48p Ubx2p Ufd1p Npl4p complex
   8 Ubiquitin_for_Transfer [cytoplasm] + PAS_chr1-4_0050_M9_misf_G5 [endoplasmic reticulum] → 8 Ubiquitin [cytoplasm] + PAS_chr1-4_0050_M9_misf_G6 [cytoplasm]

1808. PAS chr1-4 0050 M9 ERAD sec Dsk2p Rad23p Png1p Uba1p complex
   PAS_chr1-4_0050_M9_misf_G6 [cytoplasm] → 2 N-Acetyl-D-glucosamine 1-phosphate [cytoplasm] + 7 D-Mannose [endoplasmic reticulum] + PAS_chr1-4_0050_misfolding [cytoplasm]

1809. PAS_chr1-4_0050_M8_COPII_common_ERGLA_Sec12p_Sar1p_Sec23p_Sec24p_Erv29p COPII formation
   PAS_chr1-4_0050_M8_COP_coated [endoplasmic reticulum] → PAS_chr1-4_0050_M8_COP_coated [cytoplasm]

1810. PAS_chr1-4_0050_M8_COPII_common_ERGLA_Ypt1p_Uso1p_bug1p_Bet3p_Bet5p_Trs20p_Trs23p_Trs31p_Trs33p COPII fusion
   H2O [cytoplasm] + GTP [cytoplasm] + PAS_chr1-4_0050_M8_COP_coated [cytoplasm] → H+ [cytoplasm] + Phosphate [cytoplasm] + GDP [cytoplasm] + PAS_chr1-4_0050_M8 [Golgi]

1811. PAS chr1-4 0050 M8 GNG G4 mature GLER COPI formation Arf1p Gea2p Rer1p Erd2p Cop1p Sec26p Sec27p Sec21p Ret2p Sec28p Ret3p
   2 H2O [cytoplasm] + 2 GTP [cytoplasm] + PAS_chr1-4_0050_M8_GNG_G4_mature [Golgi] → 2 H+ [cytoplasm] + 2 Phosphate [cytoplasm] + 2 GDP [cytoplasm] + PAS_chr1-4_0050_M8_GNG_G4_mature_COPI_G1 [cytoplasm]

1812. PAS chr1-4 0050 M8 GNG G4 mature GLER COPI uncoating and fission Rer1p Ret2p Cop1p Sec27p Sec21p Bet1p
   PAS_chr1-4_0050_M8_GNG_G4_mature_COPI_G1 [cytoplasm] → PAS_chr1-4_0050_mature [endoplasmic reticulum]

1813. PAS_chr1-4_0050_M8_GNG_G4_mature_GLER3_final demand
   PAS_chr1-4_0050_mature [endoplasmic reticulum] → PAS_chr1-4_0050_folding [endoplasmic reticulum membrane]

1814. G13MTg_no_3_fwd_complex_formation
   PAS_chr1-4_0050_folding [endoplasmic reticulum membrane] → G13MTg_no_3_fwd_complex [cytoplasm]

1815. G16MTg_no_3_fwd_complex_formation
   PAS_chr1-4_0050_folding [endoplasmic reticulum membrane] → G16MTg_no_3_fwd_complex [cytoplasm]

1816. G12MT1g_no_3_fwd_complex_formation
   PAS_chr1-4_0050_folding [endoplasmic reticulum membrane] → G12MT1g_no_3_fwd_complex [cytoplasm]

1817. G12MT2g_no_3_fwd_complex_formation
   PAS_chr1-4_0050_folding [endoplasmic reticulum membrane] → G12MT2g_no_3_fwd_complex [cytoplasm]

1818. Importing PAS_chr1-4_0058 into m
   PAS_chr1-4_0058_peptide [cytoplasm] → PAS_chr1-4_0058_peptide [mitochondrion]

1819. export PAS_chr1-4_0058 subunit from m
   PAS_chr1-4_0058_subunit [mitochondrion] → PAS_chr1-4_0058_subunit [cytoplasm]

1820. export PAS_chr1-4_0058 subunit from m
   PAS_chr1-4_0058_subunit [mitochondrion] → PAS_chr1-4_0058_subunit [cytoplasm]

1821. PAS_chr1-4_0064_Post_translation_PSTB_sec_Get1_Get2_complex
   PAS_chr1-4_0064_translocate_2 [cytoplasm] → PAS_chr1-4_0064 [endoplasmic reticulum]

1822. PAS_chr1-4_0064_GPI_G6_M9_Survaliancecplx formation of misfoled protein_Yos9p_Hrd1p_Hrd3p
   8 Ubiquitin_for_Transfer [cytoplasm] + PAS_chr1-4_0064_GPI_G6_M9_misf_G5 [endoplasmic reticulum] → 8 Ubiquitin [cytoplasm] + PAS_chr1-4_0064_GPI_G6_M9_misf_G6 [cytoplasm]

1823. PAS chr1-4 0064 GPI G6 M9 ERAD sec Dsk2p Rad23p Png1p Uba1p complex
   PAS_chr1-4_0064_GPI_G6_M9_misf_G6 [cytoplasm] → 2 N-Acetyl-D-glucosamine 1-phosphate [cytoplasm] + 7 D-Mannose [endoplasmic reticulum] + PAS_chr1-4_0064_misfolding [cytoplasm]

1824. PAS_chr1-4_0064_GPI_G6_M8_COPII_GPI_ERGLB_Sec13p_Sec31p_Sec16p_Sed4p_Sec5p_Sec17p COPII formation
   PAS_chr1-4_0064_GPI_G6_M8_GPI_G1_COP [endoplasmic reticulum] → PAS_chr1-4_0064_GPI_G6_M8_GPI_G2_COP [cytoplasm]

1825. PAS_chr1-4_0064_GPI_G6_M8_COPII_GPI_ERGLB_Ypt1p_Uso1p_Bet3p_Bet5p_Trs20p_Trs23p_Trs31p_Trs33p_complex COPII fusion
   H2O [cytoplasm] + GTP [cytoplasm] + PAS_chr1-4_0064_GPI_G6_M8_GPI_G2_COP [cytoplasm] → H+ [cytoplasm] + Phosphate [cytoplasm] + GDP [cytoplasm] + PAS_chr1-4_0064_GPI_G6_M8 [Golgi]

1826. PAS chr1-4 0064 GPI G6 M8 GNG G4 mature GLER COPI formation Arf1p Gea2p Rer1p Erd2p Cop1p Sec26p Sec27p Sec21p Ret2p Sec28p Ret3p
   2 H2O [cytoplasm] + 2 GTP [cytoplasm] + PAS_chr1-4_0064_GPI_G6_M8_GNG_G4_mature [Golgi] → 2 H+ [cytoplasm] + 2 Phosphate [cytoplasm] + 2 GDP [cytoplasm] + PAS_chr1-4_0064_GPI_G6_M8_GNG_G4_mature_COPI_G1 [cytoplasm]

1827. PAS chr1-4 0064 GPI G6 M8 GNG G4 mature GLER COPI uncoating and fission Rer1p Ret2p Cop1p Sec27p Sec21p Bet1p
   PAS_chr1-4_0064_GPI_G6_M8_GNG_G4_mature_COPI_G1 [cytoplasm] → PAS_chr1-4_0064_mature [endoplasmic reticulum]

1828. Importing PAS_chr1-4_0071 into m
   PAS_chr1-4_0071_peptide [cytoplasm] → PAS_chr1-4_0071_peptide [mitochondrion]

1829. export PAS_chr1-4_0071 subunit from m
   PAS_chr1-4_0071_subunit [mitochondrion] → PAS_chr1-4_0071_subunit [cytoplasm]

1830. export PAS_chr1-4_0071 subunit from m
   PAS_chr1-4_0071_subunit [mitochondrion] → PAS_chr1-4_0071_subunit [cytoplasm]

1831. PAS_chr1-4_0080_Post_translation_PSTA_sec_BIP_NEFS_complex
   16 H2O [cytoplasm] + 16 ATP [cytoplasm] + PAS_chr1-4_0080_translocate_3 [cytoplasm] → 16 H+ [cytoplasm] + 16 Phosphate [cytoplasm] + 16 ADP [cytoplasm] + PAS_chr1-4_0080 [endoplasmic reticulum]

1832. PAS_chr1-4_0080_Signal peptidase
   H2O [cytoplasm] + PAS_chr1-4_0080_translocate_3 [cytoplasm] → PAS_chr1-4_0080 [endoplasmic reticulum] + PAS_chr1-4_0080_sp [endoplasmic reticulum]

1833. PAS_chr1-4_0080_export sp to cytosol
   PAS_chr1-4_0080_sp [endoplasmic reticulum] → PAS_chr1-4_0080_sp [cytoplasm]

1834. PAS_chr1-4_0080_M9_Survaliancecplx formation of misfoled protein_Yos9p_Hrd1p_Hrd3p
   8 Ubiquitin_for_Transfer [cytoplasm] + PAS_chr1-4_0080_M9_misf_G5 [endoplasmic reticulum] → 8 Ubiquitin [cytoplasm] + PAS_chr1-4_0080_M9_misf_G6 [cytoplasm]

1835. PAS chr1-4 0080 M9 ERAD sec Dsk2p Rad23p Png1p Uba1p complex
   PAS_chr1-4_0080_M9_misf_G6 [cytoplasm] → 2 N-Acetyl-D-glucosamine 1-phosphate [cytoplasm] + 7 D-Mannose [endoplasmic reticulum] + PAS_chr1-4_0080_misfolding [cytoplasm]

1836. PAS_chr1-4_0080_M8_COPII_common_ERGLA_Sec12p_Sar1p_Sec23p_Sec24p_Erv29p COPII formation
   PAS_chr1-4_0080_M8_COP_coated [endoplasmic reticulum] → PAS_chr1-4_0080_M8_COP_coated [cytoplasm]

1837. PAS_chr1-4_0080_M8_COPII_common_ERGLA_Ypt1p_Uso1p_Bet3p_Bet5p_Trs20p_Trs23p_Trs31p_Trs33p COPII fusion
   H2O [cytoplasm] + GTP [cytoplasm] + PAS_chr1-4_0080_M8_COP_coated [cytoplasm] → H+ [cytoplasm] + Phosphate [cytoplasm] + GDP [cytoplasm] + PAS_chr1-4_0080_M8 [Golgi]

1838. PAS chr1-4 0080 M8 GNG G4 mature GLER COPI formation Arf1p Gea2p Rer1p Erd2p Cop1p Sec26p Sec27p Sec21p Ret2p Sec28p Ret3p
   2 H2O [cytoplasm] + 2 GTP [cytoplasm] + PAS_chr1-4_0080_M8_GNG_G4_mature [Golgi] → 2 H+ [cytoplasm] + 2 Phosphate [cytoplasm] + 2 GDP [cytoplasm] + PAS_chr1-4_0080_M8_GNG_G4_mature_COPI_G1 [cytoplasm]

1839. PAS chr1-4 0080 M8 GNG G4 mature GLER COPI uncoating and fission Rer1p Ret2p Cop1p Sec27p Sec21p Bet1p
   PAS_chr1-4_0080_M8_GNG_G4_mature_COPI_G1 [cytoplasm] → PAS_chr1-4_0080_mature [endoplasmic reticulum]

1840. PAS_chr1-4_0090_Post_translation_PSTA_sec_BIP_NEFS_complex
   16 H2O [cytoplasm] + 16 ATP [cytoplasm] + PAS_chr1-4_0090_translocate_3 [cytoplasm] → 16 H+ [cytoplasm] + 16 Phosphate [cytoplasm] + 16 ADP [cytoplasm] + PAS_chr1-4_0090 [endoplasmic reticulum]

1841. PAS_chr1-4_0090_Signal peptidase
   H2O [cytoplasm] + PAS_chr1-4_0090_translocate_3 [cytoplasm] → PAS_chr1-4_0090 [endoplasmic reticulum] + PAS_chr1-4_0090_sp [endoplasmic reticulum]

1842. PAS_chr1-4_0090_export sp to cytosol
   PAS_chr1-4_0090_sp [endoplasmic reticulum] → PAS_chr1-4_0090_sp [cytoplasm]

1843. PAS_chr1-4_0090_OG_M1_M9_Survaliancecplx formation of misfoled protein_Yos9p_Hrd1p_Hrd3p
   8 Ubiquitin_for_Transfer [cytoplasm] + PAS_chr1-4_0090_OG_M1_M9_misf_G5 [endoplasmic reticulum] → 8 Ubiquitin [cytoplasm] + PAS_chr1-4_0090_OG_M1_M9_misf_G6 [cytoplasm]

1844. PAS chr1-4 0090 OG M1 M9 ERAD sec Dsk2p Rad23p Png1p Uba1p complex
   PAS_chr1-4_0090_OG_M1_M9_misf_G6 [cytoplasm] → 2 N-Acetyl-D-glucosamine 1-phosphate [cytoplasm] + 9 D-Mannose [endoplasmic reticulum] + PAS_chr1-4_0090_misfolding [cytoplasm]

1845. PAS_chr1-4_0090_OG_M1_M8_COPII_common_ERGLA_Sec12p_Sar1p_Sec23p_Sec24p_Erv29p COPII formation
   PAS_chr1-4_0090_OG_M1_M8_COP_coated [endoplasmic reticulum] → PAS_chr1-4_0090_OG_M1_M8_COP_coated [cytoplasm]

1846. PAS_chr1-4_0090_OG_M1_M8_COPII_common_ERGLA_Ypt1p_Uso1p_bug1p_Bet3p_Bet5p_Trs20p_Trs23p_Trs31p_Trs33p COPII fusion
   H2O [cytoplasm] + GTP [cytoplasm] + PAS_chr1-4_0090_OG_M1_M8_COP_coated [cytoplasm] → H+ [cytoplasm] + Phosphate [cytoplasm] + GDP [cytoplasm] + PAS_chr1-4_0090_OG_M1_M8 [Golgi]

1847. PAS chr1-4 0090 OG M1 M8 GNG G4 GOG G1 mature LDSV Arf1p Sec3p Sec5p Sec6p Sec8p Sec10p Sec15p Exo70p Exo84p Sec4p Chc1p Clc1p
   H2O [cytoplasm] + GTP [cytoplasm] + PAS_chr1-4_0090_OG_M1_M8_GNG_G4_GOG_G1_mature [Golgi] → H+ [cytoplasm] + Phosphate [cytoplasm] + GDP [cytoplasm] + PAS_chr1-4_0090_folding [cell envelope]

1848. SPRMt2i_no_3_fwd_complex_formation
   PAS_chr1-4_0090_folding [cell envelope] → SPRMt2i_no_3_fwd_complex [cytoplasm]

1849. PAS_chr1-4_0093_Post_translation_PSTA_sec_BIP_NEFS_complex
   22 H2O [cytoplasm] + 22 ATP [cytoplasm] + PAS_chr1-4_0093_translocate_3 [cytoplasm] → 22 H+ [cytoplasm] + 22 Phosphate [cytoplasm] + 22 ADP [cytoplasm] + PAS_chr1-4_0093 [endoplasmic reticulum]

1850. PAS_chr1-4_0093_Signal peptidase
   H2O [cytoplasm] + PAS_chr1-4_0093_translocate_3 [cytoplasm] → PAS_chr1-4_0093 [endoplasmic reticulum] + PAS_chr1-4_0093_sp [endoplasmic reticulum]

1851. PAS_chr1-4_0093_export sp to cytosol
   PAS_chr1-4_0093_sp [endoplasmic reticulum] → PAS_chr1-4_0093_sp [cytoplasm]

1852. PAS chr1-4 0093 M9 ERADM sec Sbh1p Sss1p Ssh1p Cdc48p Ubx2p Ufd1p Npl4p complex
   8 Ubiquitin_for_Transfer [cytoplasm] + PAS_chr1-4_0093_M9_misf_G5 [endoplasmic reticulum] → 8 Ubiquitin [cytoplasm] + PAS_chr1-4_0093_M9_misf_G6 [cytoplasm]

1853. PAS chr1-4 0093 M9 ERAD sec Dsk2p Rad23p Png1p Uba1p complex
   PAS_chr1-4_0093_M9_misf_G6 [cytoplasm] → 6 N-Acetyl-D-glucosamine 1-phosphate [cytoplasm] + 21 D-Mannose [endoplasmic reticulum] + PAS_chr1-4_0093_misfolding [cytoplasm]

1854. PAS_chr1-4_0093_M8_COPII_common_ERGLA_Sec12p_Sar1p_Sec23p_Sec24p_Erv29p COPII formation
   PAS_chr1-4_0093_M8_COP_coated [endoplasmic reticulum] → PAS_chr1-4_0093_M8_COP_coated [cytoplasm]

1855. PAS_chr1-4_0093_M8_COPII_common_ERGLA_Ypt1p_Uso1p_bug1p_Bet3p_Bet5p_Trs20p_Trs23p_Trs31p_Trs33p COPII fusion
   H2O [cytoplasm] + GTP [cytoplasm] + PAS_chr1-4_0093_M8_COP_coated [cytoplasm] → H+ [cytoplasm] + Phosphate [cytoplasm] + GDP [cytoplasm] + PAS_chr1-4_0093_M8 [Golgi]

1856. PAS chr1-4 0093 M8 GNG G4 mature GLER COPI formation Arf1p Gea2p Rer1p Erd2p Cop1p Sec26p Sec27p Sec21p Ret2p Sec28p Ret3p
   2 H2O [cytoplasm] + 2 GTP [cytoplasm] + PAS_chr1-4_0093_M8_GNG_G4_mature [Golgi] → 2 H+ [cytoplasm] + 2 Phosphate [cytoplasm] + 2 GDP [cytoplasm] + PAS_chr1-4_0093_M8_GNG_G4_mature_COPI_G1 [cytoplasm]

1857. PAS chr1-4 0093 M8 GNG G4 mature GLER COPI uncoating and fission Rer1p Ret2p Cop1p Sec27p Sec21p Bet1p
   PAS_chr1-4_0093_M8_GNG_G4_mature_COPI_G1 [cytoplasm] → PAS_chr1-4_0093_mature [endoplasmic reticulum]

1858. PAS_chr1-4_0093_M8_GNG_G4_mature_GLER3_final demand
   PAS_chr1-4_0093_mature [endoplasmic reticulum] → PAS_chr1-4_0093_folding [endoplasmic reticulum membrane]

1859. PETOHM_PP_no_1_fwd_complex_formation
   PAS_chr1-4_0093_folding [endoplasmic reticulum membrane] → PETOHM_PP_no_1_fwd_complex [cytoplasm]

1860. PMETM_PP_no_2_fwd_complex_formation
   PAS_chr1-4_0093_folding [endoplasmic reticulum membrane] → PMETM_PP_no_2_fwd_complex [cytoplasm]

1861. MFAPS_PP_no_2_fwd_complex_formation
   PAS_chr1-4_0093_folding [endoplasmic reticulum membrane] → MFAPS_PP_no_2_fwd_complex [cytoplasm]

1862. Importing PAS_chr1-4_0104 into m
   PAS_chr1-4_0104_peptide [cytoplasm] → PAS_chr1-4_0104_peptide [mitochondrion]

1863. export PAS_chr1-4_0104 subunit from m
   PAS_chr1-4_0104_subunit [mitochondrion] → PAS_chr1-4_0104_subunit [cytoplasm]

1864. export PAS_chr1-4_0104 subunit from m
   PAS_chr1-4_0104_subunit [mitochondrion] → PAS_chr1-4_0104_subunit [cytoplasm]

1865. Importing PAS_chr1-4_0124 into m
   PAS_chr1-4_0124_peptide [cytoplasm] → PAS_chr1-4_0124_peptide [mitochondrion]

1866. export PAS_chr1-4_0124 subunit from m
   PAS_chr1-4_0124_subunit [mitochondrion] → PAS_chr1-4_0124_subunit [cytoplasm]

1867. export PAS_chr1-4_0124 subunit from m
   PAS_chr1-4_0124_subunit [mitochondrion] → PAS_chr1-4_0124_subunit [cytoplasm]

1868. PAS_chr1-4_0149_Post_translation_PSTA_sec_BIP_NEFS_complex
   9 H2O [cytoplasm] + 9 ATP [cytoplasm] + PAS_chr1-4_0149_translocate_3 [cytoplasm] → 9 H+ [cytoplasm] + 9 Phosphate [cytoplasm] + 9 ADP [cytoplasm] + PAS_chr1-4_0149 [endoplasmic reticulum]

1869. PAS_chr1-4_0149_Signal peptidase
   H2O [cytoplasm] + PAS_chr1-4_0149_translocate_3 [cytoplasm] → PAS_chr1-4_0149 [endoplasmic reticulum] + PAS_chr1-4_0149_sp [endoplasmic reticulum]

1870. PAS_chr1-4_0149_export sp to cytosol
   PAS_chr1-4_0149_sp [endoplasmic reticulum] → PAS_chr1-4_0149_sp [cytoplasm]

1871. PAS chr1-4 0149 OG M1 ERADM sec Sbh1p Sss1p Ssh1p Cdc48p Ubx2p Ufd1p Npl4p complex
   8 Ubiquitin_for_Transfer [cytoplasm] + PAS_chr1-4_0149_OG_M1_misf_G5 [endoplasmic reticulum] → 8 Ubiquitin [cytoplasm] + PAS_chr1-4_0149_OG_M1_misf_G6 [cytoplasm]

1872. PAS chr1-4 0149 OG M1 ERAD sec Dsk2p Rad23p Png1p Uba1p complex
   PAS_chr1-4_0149_OG_M1_misf_G6 [cytoplasm] → 4 D-Mannose [endoplasmic reticulum] + PAS_chr1-4_0149_misfolding [cytoplasm]

1873. PAS_chr1-4_0149_OG_M1_COPII_common_ERGLA_Sec12p_Sar1p_Sec23p_Sec24p_Erv29p COPII formation
   PAS_chr1-4_0149_OG_M1_COP_coated [endoplasmic reticulum] → PAS_chr1-4_0149_OG_M1_COP_coated [cytoplasm]

1874. PAS_chr1-4_0149_OG_M1_COPII_common_ERGLA_Ypt1p_Uso1p_bug1p_Bet3p_Bet5p_Trs20p_Trs23p_Trs31p_Trs33p COPII fusion
   H2O [cytoplasm] + GTP [cytoplasm] + PAS_chr1-4_0149_OG_M1_COP_coated [cytoplasm] → H+ [cytoplasm] + Phosphate [cytoplasm] + GDP [cytoplasm] + PAS_chr1-4_0149_OG_M1 [Golgi]

1875. PAS chr1-4 0149 OG M1 GOG G1 mature GLER COPI formation Arf1p Gea2p Rer1p Erd2p Cop1p Sec26p Sec27p Sec21p Ret2p Sec28p Ret3p
   2 H2O [cytoplasm] + 2 GTP [cytoplasm] + PAS_chr1-4_0149_OG_M1_GOG_G1_mature [Golgi] → 2 H+ [cytoplasm] + 2 Phosphate [cytoplasm] + 2 GDP [cytoplasm] + PAS_chr1-4_0149_OG_M1_GOG_G1_mature_COPI_G1 [cytoplasm]

1876. PAS chr1-4 0149 OG M1 GOG G1 mature GLER COPI uncoating and fission Rer1p Ret2p Cop1p Sec27p Sec21p Bet1p
   PAS_chr1-4_0149_OG_M1_GOG_G1_mature_COPI_G1 [cytoplasm] → PAS_chr1-4_0149_mature [endoplasmic reticulum]

1877. PAS_chr1-4_0149_OG_M1_GOG_G1_mature_GLER3_final demand
   PAS_chr1-4_0149_mature [endoplasmic reticulum] → PAS_chr1-4_0149_folding [endoplasmic reticulum membrane]

1878. 3DSPHR_no_1_fwd_complex_formation
   PAS_chr1-4_0149_folding [endoplasmic reticulum membrane] → 3DSPHR_no_1_fwd_complex [cytoplasm]

1879. PAS_chr1-4_0187_Post_translation_PSTA_sec_BIP_NEFS_complex
   4 H2O [cytoplasm] + 4 ATP [cytoplasm] + PAS_chr1-4_0187_translocate_3 [cytoplasm] → 4 H+ [cytoplasm] + 4 Phosphate [cytoplasm] + 4 ADP [cytoplasm] + PAS_chr1-4_0187 [endoplasmic reticulum]

1880. PAS_chr1-4_0187_Signal peptidase
   H2O [cytoplasm] + PAS_chr1-4_0187_translocate_3 [cytoplasm] → PAS_chr1-4_0187 [endoplasmic reticulum] + PAS_chr1-4_0187_sp [endoplasmic reticulum]

1881. PAS_chr1-4_0187_export sp to cytosol
   PAS_chr1-4_0187_sp [endoplasmic reticulum] → PAS_chr1-4_0187_sp [cytoplasm]

1882. PAS_chr1-4_0187_ERADM_sec_Sbh1p_Sss1p_Ssh1p_Cdc48p_Ubx2p_Ufd1p_Npl4p_complex
   8 Ubiquitin_for_Transfer [cytoplasm] + PAS_chr1-4_0187_misf_G5 [endoplasmic reticulum] → 8 Ubiquitin [cytoplasm] + PAS_chr1-4_0187_misf_G6 [cytoplasm]

1883. PAS_chr1-4_0187_COPII_common_ERGLA_Sec12p_Sar1p_Sec23p_Sec24p_Erv29p COPII formation
   PAS_chr1-4_0187_COP_coated [endoplasmic reticulum] → PAS_chr1-4_0187_COP_coated [cytoplasm]

1884. PAS_chr1-4_0187_COPII_common_ERGLA_Ypt1p_Uso1p_bug1p_Bet3p_Bet5p_Trs20p_Trs23p_Trs31p_Trs33p COPII fusion
   H2O [cytoplasm] + GTP [cytoplasm] + PAS_chr1-4_0187_COP_coated [cytoplasm] → H+ [cytoplasm] + Phosphate [cytoplasm] + GDP [cytoplasm] + PAS_chr1-4_0187 [Golgi]

1885. PAS chr1-4 0187 mature GLER COPI formation Arf1p Gea2p Rer1p Erd2p Cop1p Sec26p Sec27p Sec21p Ret2p Sec28p Ret3p
   2 H2O [cytoplasm] + 2 GTP [cytoplasm] + PAS_chr1-4_0187_mature [Golgi] → 2 H+ [cytoplasm] + 2 Phosphate [cytoplasm] + 2 GDP [cytoplasm] + PAS_chr1-4_0187_mature_COPI_G1 [cytoplasm]

1886. PAS chr1-4 0187 mature GLER COPI uncoating and fission Rer1p Ret2p Cop1p Sec27p Sec21p Bet1p
   PAS_chr1-4_0187_mature_COPI_G1 [cytoplasm] → PAS_chr1-4_0187_mature [endoplasmic reticulum]

1887. PAS_chr1-4_0187_mature_GLER3_final demand
   PAS_chr1-4_0187_mature [endoplasmic reticulum] → PAS_chr1-4_0187_folding [endoplasmic reticulum membrane]

1888. NTMELYSH_no_1_fwd_complex_formation
   PAS_chr1-4_0187_folding [endoplasmic reticulum membrane] → NTMELYSH_no_1_fwd_complex [cytoplasm]

1889. BTNCBXLH_no_1_fwd_complex_formation
   PAS_chr1-4_0187_folding [endoplasmic reticulum membrane] → BTNCBXLH_no_1_fwd_complex [cytoplasm]

1890. PAS_chr1-4_0194_Post_translation_PSTA_sec_BIP_NEFS_complex
   14 H2O [cytoplasm] + 14 ATP [cytoplasm] + PAS_chr1-4_0194_translocate_3 [cytoplasm] → 14 H+ [cytoplasm] + 14 Phosphate [cytoplasm] + 14 ADP [cytoplasm] + PAS_chr1-4_0194 [endoplasmic reticulum]

1891. PAS_chr1-4_0194_Signal peptidase
   H2O [cytoplasm] + PAS_chr1-4_0194_translocate_3 [cytoplasm] → PAS_chr1-4_0194 [endoplasmic reticulum] + PAS_chr1-4_0194_sp [endoplasmic reticulum]

1892. PAS_chr1-4_0194_export sp to cytosol
   PAS_chr1-4_0194_sp [endoplasmic reticulum] → PAS_chr1-4_0194_sp [cytoplasm]

1893. PAS_chr1-4_0194_M9_Survaliancecplx formation of misfoled protein_Yos9p_Hrd1p_Hrd3p
   8 Ubiquitin_for_Transfer [cytoplasm] + PAS_chr1-4_0194_M9_misf_G5 [endoplasmic reticulum] → 8 Ubiquitin [cytoplasm] + PAS_chr1-4_0194_M9_misf_G6 [cytoplasm]

1894. PAS chr1-4 0194 M9 ERAD sec Dsk2p Rad23p Png1p Uba1p complex
   PAS_chr1-4_0194_M9_misf_G6 [cytoplasm] → 2 N-Acetyl-D-glucosamine 1-phosphate [cytoplasm] + 7 D-Mannose [endoplasmic reticulum] + PAS_chr1-4_0194_misfolding [cytoplasm]

1895. PAS_chr1-4_0194_M8_COPII_common_ERGLA_Sec12p_Sar1p_Sec23p_Sec24p_Erv29p COPII formation
   PAS_chr1-4_0194_M8_COP_coated [endoplasmic reticulum] → PAS_chr1-4_0194_M8_COP_coated [cytoplasm]

1896. PAS_chr1-4_0194_M8_COPII_common_ERGLA_Ypt1p_Uso1p_bug1p_Bet3p_Bet5p_Trs20p_Trs23p_Trs31p_Trs33p COPII fusion
   H2O [cytoplasm] + GTP [cytoplasm] + PAS_chr1-4_0194_M8_COP_coated [cytoplasm] → H+ [cytoplasm] + Phosphate [cytoplasm] + GDP [cytoplasm] + PAS_chr1-4_0194_M8 [Golgi]

1897. PAS chr1-4 0194 M8 GNG G4 mature LDSV Arf1p Sec3p Sec5p Sec6p Sec8p Sec10p Sec15p Exo70p Exo84p Sec4p Chc1p Clc1p
   H2O [cytoplasm] + GTP [cytoplasm] + PAS_chr1-4_0194_M8_GNG_G4_mature [Golgi] → H+ [cytoplasm] + Phosphate [cytoplasm] + GDP [cytoplasm] + PAS_chr1-4_0194_folding [cell envelope]

1898. PTRCt3i_no_1_fwd_complex_formation
   PAS_chr1-4_0194_folding [cell envelope] → PTRCt3i_no_1_fwd_complex [cytoplasm]

1899. SPMDt3i_no_1_fwd_complex_formation
   PAS_chr1-4_0194_folding [cell envelope] → SPMDt3i_no_1_fwd_complex [cytoplasm]

1900. SPRMt2i_no_1_fwd_complex_formation
   PAS_chr1-4_0194_folding [cell envelope] → SPRMt2i_no_1_fwd_complex [cytoplasm]

1901. Importing PAS_chr1-4_0207 into m
   PAS_chr1-4_0207_peptide [cytoplasm] → PAS_chr1-4_0207_peptide [mitochondrion]

1902. export PAS_chr1-4_0207 subunit from m
   PAS_chr1-4_0207_subunit [mitochondrion] → PAS_chr1-4_0207_subunit [cytoplasm]

1903. export PAS_chr1-4_0207 subunit from m
   PAS_chr1-4_0207_subunit [mitochondrion] → PAS_chr1-4_0207_subunit [cytoplasm]

1904. Importing PAS_chr1-4_0212 into n
   PAS_chr1-4_0212_peptide [cytoplasm] → PAS_chr1-4_0212_peptide [nucleus]

1905. export PAS_chr1-4_0212 subunit from n
   PAS_chr1-4_0212_subunit [nucleus] → PAS_chr1-4_0212_subunit [cytoplasm]

1906. export PAS_chr1-4_0212 subunit from n
   PAS_chr1-4_0212_subunit [nucleus] → PAS_chr1-4_0212_subunit [cytoplasm]

1907. Importing PAS_chr1-4_0215 into m
   PAS_chr1-4_0215_peptide [cytoplasm] → PAS_chr1-4_0215_peptide [mitochondrion]

1908. export PAS_chr1-4_0215 subunit from m
   PAS_chr1-4_0215_subunit [mitochondrion] → PAS_chr1-4_0215_subunit [cytoplasm]

1909. export PAS_chr1-4_0215 subunit from m
   PAS_chr1-4_0215_subunit [mitochondrion] → PAS_chr1-4_0215_subunit [cytoplasm]

1910. PAS_chr1-4_0233_Post_translation_PSTA_sec_BIP_NEFS_complex
   28 H2O [cytoplasm] + 28 ATP [cytoplasm] + PAS_chr1-4_0233_translocate_3 [cytoplasm] → 28 H+ [cytoplasm] + 28 Phosphate [cytoplasm] + 28 ADP [cytoplasm] + PAS_chr1-4_0233 [endoplasmic reticulum]

1911. PAS_chr1-4_0233_Signal peptidase
   H2O [cytoplasm] + PAS_chr1-4_0233_translocate_3 [cytoplasm] → PAS_chr1-4_0233 [endoplasmic reticulum] + PAS_chr1-4_0233_sp [endoplasmic reticulum]

1912. PAS_chr1-4_0233_export sp to cytosol
   PAS_chr1-4_0233_sp [endoplasmic reticulum] → PAS_chr1-4_0233_sp [cytoplasm]

1913. PAS chr1-4 0233 M9 ERADM sec Sbh1p Sss1p Ssh1p Cdc48p Ubx2p Ufd1p Npl4p complex
   8 Ubiquitin_for_Transfer [cytoplasm] + PAS_chr1-4_0233_M9_misf_G5 [endoplasmic reticulum] → 8 Ubiquitin [cytoplasm] + PAS_chr1-4_0233_M9_misf_G6 [cytoplasm]

1914. PAS chr1-4 0233 M9 ERAD sec Dsk2p Rad23p Png1p Uba1p complex
   PAS_chr1-4_0233_M9_misf_G6 [cytoplasm] → 4 N-Acetyl-D-glucosamine 1-phosphate [cytoplasm] + 14 D-Mannose [endoplasmic reticulum] + PAS_chr1-4_0233_misfolding [cytoplasm]

1915. PAS_chr1-4_0233_M8_COPII_common_ERGLA_Sec12p_Sar1p_Sec23p_Sec24p_Erv29p COPII formation
   PAS_chr1-4_0233_M8_COP_coated [endoplasmic reticulum] → PAS_chr1-4_0233_M8_COP_coated [cytoplasm]

1916. PAS_chr1-4_0233_M8_COPII_common_ERGLA_Ypt1p_Uso1p_bug1p_Bet3p_Bet5p_Trs20p_Trs23p_Trs31p_Trs33p COPII fusion
   H2O [cytoplasm] + GTP [cytoplasm] + PAS_chr1-4_0233_M8_COP_coated [cytoplasm] → H+ [cytoplasm] + Phosphate [cytoplasm] + GDP [cytoplasm] + PAS_chr1-4_0233_M8 [Golgi]

1917. PAS chr1-4 0233 M8 GNG G4 mature GLER COPI formation Arf1p Gea2p Rer1p Erd2p Cop1p Sec26p Sec27p Sec21p Ret2p Sec28p Ret3p
   2 H2O [cytoplasm] + 2 GTP [cytoplasm] + PAS_chr1-4_0233_M8_GNG_G4_mature [Golgi] → 2 H+ [cytoplasm] + 2 Phosphate [cytoplasm] + 2 GDP [cytoplasm] + PAS_chr1-4_0233_M8_GNG_G4_mature_COPI_G1 [cytoplasm]

1918. PAS chr1-4 0233 M8 GNG G4 mature GLER COPI uncoating and fission Rer1p Ret2p Cop1p Sec27p Sec21p Bet1p
   PAS_chr1-4_0233_M8_GNG_G4_mature_COPI_G1 [cytoplasm] → PAS_chr1-4_0233_mature [endoplasmic reticulum]

1919. PAS_chr1-4_0233_M8_GNG_G4_mature_GLER3_final demand
   PAS_chr1-4_0233_mature [endoplasmic reticulum] → PAS_chr1-4_0233_folding [endoplasmic reticulum membrane]

Subsystem: Transport